One subsystem of ecoli_WT_Glc (lasillje/MSC-Thermo), a genome-scale metabolic model of an organism or community that the file does not name: 21 reactions.
The model file names no subsystems; reactions are grouped by the subsystem or pathway that their identifiers have in BiGG, VMH, KEGG or MetaCyc, so a group may be only a fragment of its pathway.

- Glycerol 3-phosphate + Ubiquinone-8 -> Dihydroxyacetone phosphate + Ubiquinol-8 in the cytosol. Glycerol-3-phosphate dehydrogenase (ubiquinone-8), no gene assigned.
- Glycerol 3-phosphate + Menaquinone 8 <-> Dihydroxyacetone phosphate + Menaquinol 8 in the cytosol. Glycerol-3-phosphate dehydrogenase (menaquinone-8), no gene assigned.
- 2-Demethylmenaquinone 8 + Glycerol 3-phosphate <-> 2-Demethylmenaquinol 8 + Dihydroxyacetone phosphate + 0.108272 H+ in the cytosol. Glycerol-3-phosphate dehydrogenase (demethylmenaquinone-8) (EC 1.1.99.5), no gene assigned.
- 2-Demethylmenaquinone 8 + NADH + 0.891728 H+ <-> 2-Demethylmenaquinol 8 + NAD+ in the cytosol. NADH dehydrogenase (demethylmenaquinone-8 & 0 protons), no gene assigned.
- 2-Demethylmenaquinone 8 [cytosol] + Hydrogen [extracellular space] + 1.89173 H+ [cytosol] + 2 charge [cytosol] <-> 2-Demethylmenaquinol 8 [cytosol] + 2 H+ [extracellular space] + 2 charge [extracellular space]. Hydrogenase (Demethylmenaquinone-8: 2 protons) (EC 1.18.99.1), no gene assigned.
- 2-Demethylmenaquinone 8 [cytosol] + NADH [cytosol] + 2.39173 H+ [cytosol] + 1.5 charge [cytosol] <-> 2-Demethylmenaquinol 8 [cytosol] + NAD+ [cytosol] + 1.5 H+ [extracellular space] + 1.5 charge [extracellular space]. NADH dehydrogenase (demethylmenaquinone-8 & 2.8 protons) (EC 1.6.5.3), no gene assigned.
- ADP C10H12N5O10P2 [cytosol] + Phosphate [cytosol] + 4 H+ [extracellular space] + 4 charge [extracellular space] -> ATP C10H12N5O13P3 [cytosol] + H2O [cytosol] + 3 H+ [cytosol] + 4 charge [cytosol]. ATP synthase (four protons for one ATP) (EC 3.6.3.14), no gene assigned.
- 0.5 O2 [cytosol] + Ubiquinol-8 [cytosol] + 2 H+ [cytosol] + 2 charge [cytosol] -> H2O [cytosol] + Ubiquinone-8 [cytosol] + 2 H+ [extracellular space] + 2 charge [extracellular space]. Cytochrome oxidase bd (ubiquinol-8: 2 protons), no gene assigned.
- 0.5 O2 [cytosol] + Ubiquinol-8 [cytosol] + 4 H+ [cytosol] + 4 charge [cytosol] <-> H2O [cytosol] + Ubiquinone-8 [cytosol] + 4 H+ [extracellular space] + 4 charge [extracellular space]. Cytochrome oxidase bo3 (ubiquinol-8: 2.5 protons), no gene assigned.
- Formate [extracellular space] + Menaquinone 8 [cytosol] + H2O [extracellular space] + 2 H+ [cytosol] + 2 charge [cytosol] <-> co2tot [extracellular space] + Menaquinol 8 [cytosol] + 2 H+ [extracellular space] + 2 charge [extracellular space]. Formate Dehydrogenase (menaquinone-8: 2 protons) (EC 1.2.2.1), no gene assigned.
- Menaquinone 8 [cytosol] + NADH [cytosol] + 2.5 H+ [cytosol] + 1.5 charge [cytosol] <-> Menaquinol 8 [cytosol] + NAD+ [cytosol] + 1.5 H+ [extracellular space] + 1.5 charge [extracellular space]. NADH dehydrogenase (menaquinone-8 & 2 protons) (EC 1.6.5.3), no gene assigned.
- H2O [cytosol] + Nitrite [cytosol] + Ubiquinone-8 [cytosol] + 2 H+ [extracellular space] + 2 charge [extracellular space] -> Nitrate [cytosol] + Ubiquinol-8 [cytosol] + 3 H+ [cytosol] + 2 charge [cytosol]. Nitrate reductase (Ubiquinol-8), no gene assigned.
- Formate [extracellular space] + Ubiquinone-8 [cytosol] + H2O [extracellular space] + 2 H+ [cytosol] + 2 charge [cytosol] -> co2tot [extracellular space] + Ubiquinol-8 [cytosol] + 2 H+ [extracellular space] + 2 charge [extracellular space]. Formate dehydrogenase (quinone-8: 2 protons) (EC 1.2.2.1), no gene assigned.
- NADH [cytosol] + NADP+ [cytosol] + H+ [extracellular space] + charge [extracellular space] <-> NAD+ [cytosol] + NADPH [cytosol] + H+ [cytosol] + charge [cytosol]. NAD(P) transhydrogenase (EC 1.6.1.1), no gene assigned.
- Hydrogen [extracellular space] + Ubiquinone-8 [cytosol] + 2 H+ [cytosol] + 2 charge [cytosol] -> Ubiquinol-8 [cytosol] + 2 H+ [extracellular space] + 2 charge [extracellular space]. Hydrogenase (ubiquinone-8: 2 protons), no gene assigned.
- Menaquinol 8 [cytosol] + Nitrate [cytosol] + 3 H+ [cytosol] + 2 charge [cytosol] -> H2O [cytosol] + Menaquinone 8 [cytosol] + Nitrite [cytosol] + 2 H+ [extracellular space] + 2 charge [extracellular space]. Nitrate reductase (Menaquinol-8), no gene assigned.
- Menaquinone 8 + NADH + H+ <-> Menaquinol 8 + NAD+ in the cytosol. NADH dehydrogenase (menaquinone-8 & 0 protons), no gene assigned.
- NADH + Ubiquinone-8 + H+ -> NAD+ + Ubiquinol-8 in the cytosol. NADH dehydrogenase (ubiquinone-8 ), no gene assigned.
- 2 H2O + Pyruvate + Ubiquinone-8 -> Acetate + co2tot + Ubiquinol-8 + H+ in the cytosol. Pyruvate oxidase, no gene assigned.
- NADPH + Oxidized thioredoxin + 1.43719 H+ <-> NADP+ + Reduced thioredoxin in the cytosol. Thioredoxin reductase (NADPH) (EC 1.6.4.5, 1.8.1.9), no gene assigned.
- glc-D [extracellular space] + H2O [extracellular space] + Ubiquinone-8 [cytosol] + 9 H+ [extracellular space] -> D-Gluconate [extracellular space] + Ubiquinol-8 [cytosol] + 10 H+ [cytosol]. Glucose dehydrogenase (ubiquinone-8 as acceptor), no gene assigned.

Subsystem: Oxidative Phosphorylation